SRR9274774.asm1 (Gibbons-Lab/2021_microbiome_course_data): Glyoxylate and dicarboxylate metabolism
Organism: an organism or community that the file does not name
4 reactions and 3 genes.
The model file names no subsystems; reactions are grouped by the subsystem or pathway that their identifiers have in BiGG, VMH, KEGG or MetaCyc, so a group may be only a fragment of its pathway.

- 4 Hydroxy 2 oxoglutarate <=> Glyoxylate + Pyruvate in the cytosol. 2-dehydro-3-deoxy-phosphogluconate aldolase (EC 4.1.3.16, 4.1.3.42), no gene assigned.
- Glyoxylate + H2O + NAD+ => 2 H+ + NADH + Oxalate in the cytosol. Glyoxylate oxidase, encoded by k141_24_73.
- Glyoxylate + L-Serine <=> Glycine + Hydroxypyruvate in the cytosol. Serine-glyoxilate aminotransferase (EC 2.6.1.45), no gene assigned.
- (R)-3-Hydroxybutyryl-CoA <=> Crotonoyl-CoA + H2O in the cytosol. (3R)-3-Hydroxybutanoyl-CoA hydro-lyase (EC 4.2.1.55), encoded by k141_55_6 or k141_55_7.